HOP62 (SysBioChalmers/EnzymeConstrained_humanModels): Carnitine shuttle (cytosolic)
Organism: Homo sapiens
55 reactions and 2 genes.

1. HMR_2591, EC 2.3.1.21
   CoA + O-acetylcarnitine ⇌ acetyl-CoA + L-carnitine  (cytosol)
   Genes: CPT1A or CPT1B
   Evidence: PMID 14598172, 2351134, 6361812, 8132483

2. HMR_0159, EC 2.3.1.21
   butyryl-CoA + L-carnitine ⇌ CoA + O-butanoylcarnitine  (cytosol)
   Genes: CPT1A or CPT1B
   Evidence: PMID 12133002, 4475632, 5810070

3. HMR_2594, EC 2.3.1.21
   CoA + O-propanoylcarnitine ⇌ L-carnitine + propanoyl-CoA  (cytosol)
   Genes: CPT1A or CPT1B
   Evidence: PMID 12133002, 4475632, 5810070

4. HMR_2599, EC 2.3.1.21
   CoA + malonyl-carnitin ⇌ L-carnitine + malonyl-CoA  (cytosol)
   Genes: CPT1A or CPT1B
   Evidence: PMID 1735445, 1988962, 2355017, 6361812, 7892212

5. Carnitine O-Palmitoyltransferase (HMR_2602), EC 2.3.1.21
   CoA + dodecanoylcarnitine ⇌ lauroyl-CoA + L-carnitine  (cytosol)
   Genes: CPT1A or CPT1B

6. HMR_2605, EC 2.3.1.21
   CoA + tridecanoylcarnitine ⇌ L-carnitine + tridecanoyl-CoA  (cytosol)
   Genes: CPT1A or CPT1B

7. Carnitine O-Palmitoyltransferase (HMR_2608), EC 2.3.1.21
   CoA + tetradecanoylcarnitine ⇌ L-carnitine + myristoyl-CoA  (cytosol)
   Genes: CPT1A or CPT1B

8. Carnitine O-Palmitoyltransferase (HMR_2611), EC 2.3.1.21
   (9E)-tetradecenoyl-CoA + L-carnitine ⇌ CoA + tetradecenoylcarnitine(5)  (cytosol)
   Genes: CPT1A or CPT1B

9. HMR_2614, EC 2.3.1.21
   (7Z)-tetradecenoyl-CoA + L-carnitine ⇌ CoA + tetradecenoylcarnitine(7)  (cytosol)
   Genes: CPT1A or CPT1B

10. Carnitine O-Palmitoyltransferase (HMR_2620), EC 2.3.1.21
   5-tetradecenoyl-CoA + L-carnitine ⇌ CoA + tetradecenoylcarnitine(9)  (cytosol)
   Genes: CPT1A or CPT1B

11. HMR_2623, EC 2.3.1.21
   CoA + pentadecanoylcarnitine ⇌ L-carnitine + pentadecanoyl-CoA  (cytosol)
   Genes: CPT1A or CPT1B

12. HMR_2626, EC 2.3.1.21
   CoA + L-palmitoylcarnitine ⇌ L-carnitine + palmitoyl-CoA  (cytosol)
   Genes: CPT1A or CPT1B
   Evidence: PMID 1735445, 1988962, 2355017, 6361812, 7892212, 14517221, 9691089, 11790793, 14711372, 11356169, 9344464

13. Carnitine O-Palmitoyltransferase (HMR_2633), EC 2.3.1.21
   7-hexadecenoyl-CoA + L-carnitine ⇌ CoA + hexadecenoylcarnitine(9)  (cytosol)
   Genes: CPT1A or CPT1B

14. HMR_2636, EC 2.3.1.21
   CoA + palmitoleoyl-carnitine ⇌ L-carnitine + palmitoleoyl-CoA  (cytosol)
   Genes: CPT1A or CPT1B
   Evidence: PMID 1735445, 1988962, 2355017, 6361812, 7892212

15. HMR_2642, EC 2.3.1.21
   CoA + heptadecanoylcarnitine ⇌ heptadecanoyl-CoA + L-carnitine  (cytosol)
   Genes: CPT1A or CPT1B

16. Carnitine O-Palmitoyltransferase (HMR_2648), EC 2.3.1.21
   (10Z)-heptadecenoyl-CoA + L-carnitine ⇌ CoA + heptadecenoylcarnitine(7)  (cytosol)
   Genes: CPT1A or CPT1B

17. Carnitine O-Palmitoyltransferase (HMR_2651), EC 2.3.1.21
   9-heptadecenoyl-CoA + L-carnitine ⇌ CoA + heptadecenoylcarnitine(8)  (cytosol)
   Genes: CPT1A or CPT1B

18. HMR_2654, EC 2.3.1.21
   CoA + stearoylcarnitine ⇌ L-carnitine + stearoyl-CoA  (cytosol)
   Genes: CPT1A or CPT1B

19. Carnitine O-Palmitoyltransferase (HMR_2657), EC 2.3.1.21
   (13Z)-octadecenoyl-CoA + L-carnitine ⇌ CoA + octadecenoylcarnitine(5)  (cytosol)
   Genes: CPT1A or CPT1B

20. HMR_2660, EC 2.3.1.21
   CoA + octadecenoylcarnitine(7) ⇌ cis-vaccenoyl-CoA + L-carnitine  (cytosol)
   Genes: CPT1A or CPT1B

21. HMR_2663, EC 2.3.1.21
   CoA + L-oleoylcarnitine ⇌ L-carnitine + oleoyl-CoA  (cytosol)
   Genes: CPT1A or CPT1B
   Evidence: PMID 1735445, 1988962, 2355017, 6361812, 7892212

22. Carnitine O-Palmitoyltransferase (HMR_2666), EC 2.3.1.21
   (9E)-octadecenoyl-CoA + L-carnitine ⇌ (9E)-octadecenoylcarnitine + CoA  (cytosol)
   Genes: CPT1A or CPT1B

23. Carnitine O-Palmitoyltransferase (HMR_2669), EC 2.3.1.21
   (7Z)-octadecenoyl-CoA + L-carnitine ⇌ CoA + octadecenoylcarnitine(11)  (cytosol)
   Genes: CPT1A or CPT1B

24. HMR_2672, EC 2.3.1.21
   (6Z,9Z)-octadecadienoyl-CoA + L-carnitine ⇌ (6Z,9Z)-octadecadienoylcarnitine + CoA  (cytosol)
   Genes: CPT1A or CPT1B

25. Carnitine O-Palmitoyltransferase (HMR_2675), EC 2.3.1.21
   CoA + nonadecanoylcarnitine ⇌ L-carnitine + nonadecanoyl-CoA  (cytosol)
   Genes: CPT1A or CPT1B

26. HMR_2678, EC 2.3.1.21
   CoA + eicosanoylcarnitine ⇌ eicosanoyl-CoA + L-carnitine  (cytosol)
   Genes: CPT1A or CPT1B

27. Carnitine O-Palmitoyltransferase (HMR_2681), EC 2.3.1.21
   (13Z)-eicosenoyl-CoA + L-carnitine ⇌ CoA + eicosenoylcarnitine(7)  (cytosol)
   Genes: CPT1A or CPT1B

28. Carnitine O-Palmitoyltransferase (HMR_2684), EC 2.3.1.21
   (11Z)-eicosenoyl-CoA + L-carnitine ⇌ CoA + eicosenoylcarnitine(9)  (cytosol)
   Genes: CPT1A or CPT1B

29. Carnitine O-Palmitoyltransferase (HMR_2687), EC 2.3.1.21
   9-eicosenoyl-CoA + L-carnitine ⇌ CoA + eicosenoylcarnitine(11)  (cytosol)
   Genes: CPT1A or CPT1B

30. Carnitine O-Palmitoyltransferase (HMR_2690), EC 2.3.1.21
   (8Z,11Z)-eicosadienoyl-CoA + L-carnitine ⇌ (8Z,11Z)-eicosadienoylcarnitine + CoA  (cytosol)
   Genes: CPT1A or CPT1B

31. Carnitine O-Palmitoyltransferase (HMR_2693), EC 2.3.1.21
   (5Z,8Z,11Z)-eicosatrienoyl-CoA + L-carnitine ⇌ (5Z,8Z,11Z)-eicosatrienoylcarnitine + CoA  (cytosol)
   Genes: CPT1A or CPT1B

32. Carnitine O-Palmitoyltransferase (HMR_2699), EC 2.3.1.21
   CoA + heneicosanoylcarnitine ⇌ heneicosanoyl-CoA + L-carnitine  (cytosol)
   Genes: CPT1A or CPT1B

33. Carnitine O-Palmitoyltransferase (HMR_2702), EC 2.3.1.21
   CoA + docosanoylcarnitine ⇌ docosanoyl-CoA + L-carnitine  (cytosol)
   Genes: CPT1A or CPT1B

34. Carnitine O-Palmitoyltransferase (HMR_2705), EC 2.3.1.21
   (13Z)-docosenoyl-CoA + L-carnitine ⇌ CoA + docosenoylcarnitine  (cytosol)
   Genes: CPT1A or CPT1B

35. Carnitine O-Palmitoyltransferase (HMR_2708), EC 2.3.1.21
   (11Z)-docosenoyl-CoA + L-carnitine ⇌ CoA + docosenoylcarnitine(11)  (cytosol)
   Genes: CPT1A or CPT1B

36. Carnitine O-Palmitoyltransferase (HMR_2711), EC 2.3.1.21
   CoA + octadecatrienoylcarnitine ⇌ L-carnitine + linolenoyl-CoA  (cytosol)
   Genes: CPT1A or CPT1B

37. HMR_2714, EC 2.3.1.21
   (6Z,9Z,12Z,15Z)-octadecatetraenoyl-CoA + L-carnitine ⇌ (6Z,9Z,12Z,15Z)-octadecatetraenoylcarnitine + CoA  (cytosol)
   Genes: CPT1A or CPT1B

38. HMR_2717, EC 2.3.1.21
   (8Z,11Z,14Z,17Z)-eicosatetraenoyl-CoA + L-carnitine ⇌ (8Z,11Z,14Z,17Z)-eicosatetraenoylcarnitine + CoA  (cytosol)
   Genes: CPT1A or CPT1B

39. HMR_2720, EC 2.3.1.21
   (5Z,8Z,11Z,14Z,17Z)-eicosapentaenoyl-CoA + L-carnitine ⇌ (5Z,8Z,11Z,14Z,17Z)-eicosapentaenoylcarnitine + CoA  (cytosol)
   Genes: CPT1A or CPT1B

40. HMR_2726, EC 2.3.1.21
   (7Z,10Z,13Z,16Z,19Z)-docosapentaenoyl-CoA + L-carnitine ⇌ (7Z,10Z,13Z,16Z,19Z)-docosapentaenoylcarnitine + CoA  (cytosol)
   Genes: CPT1A or CPT1B

41. HMR_2730, EC 2.3.1.21
   (4Z,7Z,10Z,13Z,16Z,19Z)-docosahexaenoyl-CoA + L-carnitine ⇌ CoA + docosahexaenoylcarnitine  (cytosol)
   Genes: CPT1A or CPT1B

42. Carnitine O-Palmitoyltransferase (HMR_2733), EC 2.3.1.21
   (11Z,14Z,17Z)-eicosatrienoyl-CoA + L-carnitine ⇌ (11Z,14Z,17Z)-eicosatrienoylcarnitine + CoA  (cytosol)
   Genes: CPT1A or CPT1B

43. Carnitine O-Palmitoyltransferase (HMR_2736), EC 2.3.1.21
   13,16,19-docosatrienoyl-CoA + L-carnitine ⇌ 13,16,19-docosatrienoylcarnitine + CoA  (cytosol)
   Genes: CPT1A or CPT1B

44. Carnitine O-Palmitoyltransferase (HMR_2739), EC 2.3.1.21
   10,13,16,19-docosatetraenoyl-CoA + L-carnitine ⇌ 10,13,16,19-docosatetraenoylcarnitine + CoA  (cytosol)
   Genes: CPT1A or CPT1B

45. HMR_2742, EC 2.3.1.21
   CoA + linoleic-carnitine ⇌ L-carnitine + linoleoyl-CoA  (cytosol)
   Genes: CPT1A or CPT1B
   Evidence: PMID 1735445, 1988962, 2355017, 6361812, 7892212

46. HMR_2746, EC 2.3.1.21
   CoA + gamma-linolenoylcarnitine ⇌ gamma-linolenoyl-CoA + L-carnitine  (cytosol)
   Genes: CPT1A or CPT1B

47. HMR_2752, EC 2.3.1.21
   CoA + eicosatrienoylcarnitine ⇌ dihomo-gamma-linolenoyl-CoA + L-carnitine  (cytosol)
   Genes: CPT1A or CPT1B

48. HMR_2755, EC 2.3.1.21
   arachidonyl-carnitine + CoA ⇌ arachidonyl-CoA + L-carnitine  (cytosol)
   Genes: CPT1A or CPT1B
   Evidence: PMID 1735445, 1988962, 2355017, 6361812, 7892212

49. HMR_2759, EC 2.3.1.21
   (7Z,10Z,13Z,16Z)-docosatetraenoyl-CoA + L-carnitine ⇌ CoA + ocosatetraenoylcarnitine  (cytosol)
   Genes: CPT1A or CPT1B

50. HMR_2762, EC 2.3.1.21
   (4Z,7Z,10Z,13Z,16Z)-docosapentaenoyl-CoA + L-carnitine ⇌ (4Z,7Z,10Z,13Z,16Z)-docosapentaenoylcarnitine + CoA  (cytosol)
   Genes: CPT1A or CPT1B

51. Carnitine O-Palmitoyltransferase (HMR_2768), EC 2.3.1.21
   (11Z,14Z)-eicosadienoyl-CoA + L-carnitine ⇌ CoA + eicosadienoylcarnitine  (cytosol)
   Genes: CPT1A or CPT1B

52. Carnitine O-Palmitoyltransferase (HMR_2771), EC 2.3.1.21
   (13Z,16Z)-docosadienoyl-CoA + L-carnitine ⇌ (13Z,16Z)-docosadienoylcarnitine + CoA + H+  (cytosol)
   Genes: CPT1A or CPT1B

53. Carnitine O-Palmitoyltransferase (HMR_2774), EC 2.3.1.21
   10,13,16-docosatrienoyl-CoA + L-carnitine ⇌ 10,13,16-docosatrienoylcarnitine + CoA  (cytosol)
   Genes: CPT1A or CPT1B

54. HMR_2877, EC 2.3.1.21
   12,15,18,21-tetracosatetraenoyl-CoA + L-carnitine ⇌ 12,15,18,21-tetracosatetraenoylcarnitine + CoA  (cytosol)
   Genes: CPT1A or CPT1B

55. HMR_3032, EC 2.3.1.21
   CoA + L-octanoylcarnitine ⇌ L-carnitine + octanoyl-CoA  (cytosol)
   Genes: CPT1A or CPT1B
   Evidence: PMID 1735445, 1988962, 2355017, 6361812, 7892212

Genes: CPT1A, CPT1B